Fatty acid activation (cytosolic) in Homo sapiens (part 3 of 4)
Subsystem of ecModel (SysBioChalmers/EnzymeConstrained_humanModels), a genome-scale metabolic model of Homo sapiens. It holds 720 reactions and 7 genes.

reaction | equation | compartment | EC | gene rule | PMID
HMR_0319_REVNo4: (reversible) (No4) | 0.0095785 prot_P33121 [extracellular] + pmet_HMR_0319_REV [cytosol] -> (13Z)-docosenoyl-CoA [cytosol] + AMP [cytosol] + PPi [cytosol] | several | - | ACSL1 | -
HMR_0319_REVNo5: (reversible) (No5) | 0.0095785 prot_Q9ULC5 [extracellular] + pmet_HMR_0319_REV [cytosol] -> (13Z)-docosenoyl-CoA [cytosol] + AMP [cytosol] + PPi [cytosol] | several | - | ACSL5 | -
HMR_0319No2: (No2) | 0.00023148 prot_O95573 [extracellular] + pmet_HMR_0319 [cytosol] -> ATP [cytosol] + cis-erucic acid [cytosol] + CoA [cytosol] | several | - | ACSL3 | -
HMR_0319No3: (No3) | 0.00023148 prot_O14975 [extracellular] + pmet_HMR_0319 [cytosol] -> ATP [cytosol] + cis-erucic acid [cytosol] + CoA [cytosol] | several | - | SLC27A2 | -
HMR_0319No4: (No4) | 0.00023148 prot_P33121 [extracellular] + pmet_HMR_0319 [cytosol] -> ATP [cytosol] + cis-erucic acid [cytosol] + CoA [cytosol] | several | - | ACSL1 | -
HMR_0319No5: (No5) | 0.00023148 prot_Q9ULC5 [extracellular] + pmet_HMR_0319 [cytosol] -> ATP [cytosol] + cis-erucic acid [cytosol] + CoA [cytosol] | several | - | ACSL5 | -
arm_HMR_0323: (arm) | (11Z)-docosenoyl-CoA + AMP + PPi -> pmet_HMR_0323 | cytosol | - | ACSL4 or ACSL3 or SLC27A2 or ACSL1 or ACSL5 | -
HMR_0323No1: (No1) | 0.00023148 prot_O60488 [extracellular] + pmet_HMR_0323 [cytosol] -> ATP [cytosol] + cis-cetoleic acid [cytosol] + CoA [cytosol] | several | - | ACSL4 | -
arm_HMR_0323_REV: (reversible) (arm) | ATP + cis-cetoleic acid + CoA -> pmet_HMR_0323_REV | cytosol | - | ACSL4 or ACSL3 or SLC27A2 or ACSL1 or ACSL5 | -
HMR_0323_REVNo1: (reversible) (No1) | 0.0095785 prot_O60488 [extracellular] + pmet_HMR_0323_REV [cytosol] -> (11Z)-docosenoyl-CoA [cytosol] + AMP [cytosol] + PPi [cytosol] | several | - | ACSL4 | -
HMR_0323_REVNo2: (reversible) (No2) | 0.0095785 prot_O95573 [extracellular] + pmet_HMR_0323_REV [cytosol] -> (11Z)-docosenoyl-CoA [cytosol] + AMP [cytosol] + PPi [cytosol] | several | - | ACSL3 | -
HMR_0323_REVNo3: (reversible) (No3) | 0.0095785 prot_O14975 [extracellular] + pmet_HMR_0323_REV [cytosol] -> (11Z)-docosenoyl-CoA [cytosol] + AMP [cytosol] + PPi [cytosol] | several | - | SLC27A2 | -
HMR_0323_REVNo4: (reversible) (No4) | 0.0095785 prot_P33121 [extracellular] + pmet_HMR_0323_REV [cytosol] -> (11Z)-docosenoyl-CoA [cytosol] + AMP [cytosol] + PPi [cytosol] | several | - | ACSL1 | -
HMR_0323_REVNo5: (reversible) (No5) | 0.0095785 prot_Q9ULC5 [extracellular] + pmet_HMR_0323_REV [cytosol] -> (11Z)-docosenoyl-CoA [cytosol] + AMP [cytosol] + PPi [cytosol] | several | - | ACSL5 | -
HMR_0323No2: (No2) | 0.00023148 prot_O95573 [extracellular] + pmet_HMR_0323 [cytosol] -> ATP [cytosol] + cis-cetoleic acid [cytosol] + CoA [cytosol] | several | - | ACSL3 | -
HMR_0323No3: (No3) | 0.00023148 prot_O14975 [extracellular] + pmet_HMR_0323 [cytosol] -> ATP [cytosol] + cis-cetoleic acid [cytosol] + CoA [cytosol] | several | - | SLC27A2 | -
HMR_0323No4: (No4) | 0.00023148 prot_P33121 [extracellular] + pmet_HMR_0323 [cytosol] -> ATP [cytosol] + cis-cetoleic acid [cytosol] + CoA [cytosol] | several | - | ACSL1 | -
HMR_0323No5: (No5) | 0.00023148 prot_Q9ULC5 [extracellular] + pmet_HMR_0323 [cytosol] -> ATP [cytosol] + cis-cetoleic acid [cytosol] + CoA [cytosol] | several | - | ACSL5 | -
arm_HMR_0327: (arm) | AMP + PPi + tricosanoyl-CoA -> pmet_HMR_0327 | cytosol | - | ACSL4 or ACSL3 or SLC27A2 or ACSL1 or ACSL5 | -
HMR_0327No1: (No1) | 0.00023148 prot_O60488 [extracellular] + pmet_HMR_0327 [cytosol] -> ATP [cytosol] + CoA [cytosol] + tricosanoic acid [cytosol] | several | - | ACSL4 | -
arm_HMR_0327_REV: (reversible) (arm) | ATP + CoA + tricosanoic acid -> pmet_HMR_0327_REV | cytosol | - | ACSL4 or ACSL3 or SLC27A2 or ACSL1 or ACSL5 | -
HMR_0327_REVNo1: (reversible) (No1) | 0.0095785 prot_O60488 [extracellular] + pmet_HMR_0327_REV [cytosol] -> AMP [cytosol] + PPi [cytosol] + tricosanoyl-CoA [cytosol] | several | - | ACSL4 | -
HMR_0327_REVNo2: (reversible) (No2) | 0.0095785 prot_O95573 [extracellular] + pmet_HMR_0327_REV [cytosol] -> AMP [cytosol] + PPi [cytosol] + tricosanoyl-CoA [cytosol] | several | - | ACSL3 | -
HMR_0327_REVNo3: (reversible) (No3) | 0.0095785 prot_O14975 [extracellular] + pmet_HMR_0327_REV [cytosol] -> AMP [cytosol] + PPi [cytosol] + tricosanoyl-CoA [cytosol] | several | - | SLC27A2 | -
HMR_0327_REVNo4: (reversible) (No4) | 0.0095785 prot_P33121 [extracellular] + pmet_HMR_0327_REV [cytosol] -> AMP [cytosol] + PPi [cytosol] + tricosanoyl-CoA [cytosol] | several | - | ACSL1 | -
HMR_0327_REVNo5: (reversible) (No5) | 0.0095785 prot_Q9ULC5 [extracellular] + pmet_HMR_0327_REV [cytosol] -> AMP [cytosol] + PPi [cytosol] + tricosanoyl-CoA [cytosol] | several | - | ACSL5 | -
HMR_0327No2: (No2) | 0.00023148 prot_O95573 [extracellular] + pmet_HMR_0327 [cytosol] -> ATP [cytosol] + CoA [cytosol] + tricosanoic acid [cytosol] | several | - | ACSL3 | -
HMR_0327No3: (No3) | 0.00023148 prot_O14975 [extracellular] + pmet_HMR_0327 [cytosol] -> ATP [cytosol] + CoA [cytosol] + tricosanoic acid [cytosol] | several | - | SLC27A2 | -
HMR_0327No4: (No4) | 0.00023148 prot_P33121 [extracellular] + pmet_HMR_0327 [cytosol] -> ATP [cytosol] + CoA [cytosol] + tricosanoic acid [cytosol] | several | - | ACSL1 | -
HMR_0327No5: (No5) | 0.00023148 prot_Q9ULC5 [extracellular] + pmet_HMR_0327 [cytosol] -> ATP [cytosol] + CoA [cytosol] + tricosanoic acid [cytosol] | several | - | ACSL5 | -
arm_HMR_0331: (arm) | AMP + PPi + tetracosanoyl-CoA -> pmet_HMR_0331 | cytosol | - | ACSL4 or ACSL3 or SLC27A2 or ACSL1 or ACSL5 | -
HMR_0331No1: (No1) | 0.00023148 prot_O60488 [extracellular] + pmet_HMR_0331 [cytosol] -> ATP [cytosol] + CoA [cytosol] + lignocerate [cytosol] | several | - | ACSL4 | -
arm_HMR_0331_REV: (reversible) (arm) | ATP + CoA + lignocerate -> pmet_HMR_0331_REV | cytosol | - | ACSL4 or ACSL3 or SLC27A2 or ACSL1 or ACSL5 | -
HMR_0331_REVNo1: (reversible) (No1) | 0.0095785 prot_O60488 [extracellular] + pmet_HMR_0331_REV [cytosol] -> AMP [cytosol] + PPi [cytosol] + tetracosanoyl-CoA [cytosol] | several | - | ACSL4 | -
HMR_0331_REVNo2: (reversible) (No2) | 0.0095785 prot_O95573 [extracellular] + pmet_HMR_0331_REV [cytosol] -> AMP [cytosol] + PPi [cytosol] + tetracosanoyl-CoA [cytosol] | several | - | ACSL3 | -
HMR_0331_REVNo3: (reversible) (No3) | 0.0095785 prot_O14975 [extracellular] + pmet_HMR_0331_REV [cytosol] -> AMP [cytosol] + PPi [cytosol] + tetracosanoyl-CoA [cytosol] | several | - | SLC27A2 | -
HMR_0331_REVNo4: (reversible) (No4) | 0.0095785 prot_P33121 [extracellular] + pmet_HMR_0331_REV [cytosol] -> AMP [cytosol] + PPi [cytosol] + tetracosanoyl-CoA [cytosol] | several | - | ACSL1 | -
HMR_0331_REVNo5: (reversible) (No5) | 0.0095785 prot_Q9ULC5 [extracellular] + pmet_HMR_0331_REV [cytosol] -> AMP [cytosol] + PPi [cytosol] + tetracosanoyl-CoA [cytosol] | several | - | ACSL5 | -
HMR_0331No2: (No2) | 0.00023148 prot_O95573 [extracellular] + pmet_HMR_0331 [cytosol] -> ATP [cytosol] + CoA [cytosol] + lignocerate [cytosol] | several | - | ACSL3 | -
HMR_0331No3: (No3) | 0.00023148 prot_O14975 [extracellular] + pmet_HMR_0331 [cytosol] -> ATP [cytosol] + CoA [cytosol] + lignocerate [cytosol] | several | - | SLC27A2 | -
HMR_0331No4: (No4) | 0.00023148 prot_P33121 [extracellular] + pmet_HMR_0331 [cytosol] -> ATP [cytosol] + CoA [cytosol] + lignocerate [cytosol] | several | - | ACSL1 | -
HMR_0331No5: (No5) | 0.00023148 prot_Q9ULC5 [extracellular] + pmet_HMR_0331 [cytosol] -> ATP [cytosol] + CoA [cytosol] + lignocerate [cytosol] | several | - | ACSL5 | -
arm_HMR_0337: (arm) | (15Z)-tetracosenoyl-CoA + AMP + PPi -> pmet_HMR_0337 | cytosol | - | ACSL4 or ACSL3 or SLC27A2 or ACSL1 or ACSL5 | -
HMR_0337No1: (No1) | 0.00023148 prot_O60488 [extracellular] + pmet_HMR_0337 [cytosol] -> ATP [cytosol] + CoA [cytosol] + nervonic acid [cytosol] | several | - | ACSL4 | -
arm_HMR_0337_REV: (reversible) (arm) | ATP + CoA + nervonic acid -> pmet_HMR_0337_REV | cytosol | - | ACSL4 or ACSL3 or SLC27A2 or ACSL1 or ACSL5 | -
HMR_0337_REVNo1: (reversible) (No1) | 0.0095785 prot_O60488 [extracellular] + pmet_HMR_0337_REV [cytosol] -> (15Z)-tetracosenoyl-CoA [cytosol] + AMP [cytosol] + PPi [cytosol] | several | - | ACSL4 | -
HMR_0337_REVNo2: (reversible) (No2) | 0.0095785 prot_O95573 [extracellular] + pmet_HMR_0337_REV [cytosol] -> (15Z)-tetracosenoyl-CoA [cytosol] + AMP [cytosol] + PPi [cytosol] | several | - | ACSL3 | -
HMR_0337_REVNo3: (reversible) (No3) | 0.0095785 prot_O14975 [extracellular] + pmet_HMR_0337_REV [cytosol] -> (15Z)-tetracosenoyl-CoA [cytosol] + AMP [cytosol] + PPi [cytosol] | several | - | SLC27A2 | -
HMR_0337_REVNo4: (reversible) (No4) | 0.0095785 prot_P33121 [extracellular] + pmet_HMR_0337_REV [cytosol] -> (15Z)-tetracosenoyl-CoA [cytosol] + AMP [cytosol] + PPi [cytosol] | several | - | ACSL1 | -
HMR_0337_REVNo5: (reversible) (No5) | 0.0095785 prot_Q9ULC5 [extracellular] + pmet_HMR_0337_REV [cytosol] -> (15Z)-tetracosenoyl-CoA [cytosol] + AMP [cytosol] + PPi [cytosol] | several | - | ACSL5 | -
HMR_0337No2: (No2) | 0.00023148 prot_O95573 [extracellular] + pmet_HMR_0337 [cytosol] -> ATP [cytosol] + CoA [cytosol] + nervonic acid [cytosol] | several | - | ACSL3 | -
HMR_0337No3: (No3) | 0.00023148 prot_O14975 [extracellular] + pmet_HMR_0337 [cytosol] -> ATP [cytosol] + CoA [cytosol] + nervonic acid [cytosol] | several | - | SLC27A2 | -
HMR_0337No4: (No4) | 0.00023148 prot_P33121 [extracellular] + pmet_HMR_0337 [cytosol] -> ATP [cytosol] + CoA [cytosol] + nervonic acid [cytosol] | several | - | ACSL1 | -
HMR_0337No5: (No5) | 0.00023148 prot_Q9ULC5 [extracellular] + pmet_HMR_0337 [cytosol] -> ATP [cytosol] + CoA [cytosol] + nervonic acid [cytosol] | several | - | ACSL5 | -
arm_HMR_0341: (arm) | AMP + hexacosanoyl-CoA + PPi -> pmet_HMR_0341 | cytosol | - | ACSL4 or ACSL3 or SLC27A2 or ACSL1 or ACSL5 | -
HMR_0341No1: (No1) | 0.00023148 prot_O60488 [extracellular] + pmet_HMR_0341 [cytosol] -> ATP [cytosol] + cerotic acid [cytosol] + CoA [cytosol] | several | - | ACSL4 | -
arm_HMR_0341_REV: (reversible) (arm) | ATP + cerotic acid + CoA -> pmet_HMR_0341_REV | cytosol | - | ACSL4 or ACSL3 or SLC27A2 or ACSL1 or ACSL5 | -
HMR_0341_REVNo1: (reversible) (No1) | 0.0095785 prot_O60488 [extracellular] + pmet_HMR_0341_REV [cytosol] -> AMP [cytosol] + hexacosanoyl-CoA [cytosol] + PPi [cytosol] | several | - | ACSL4 | -
HMR_0341_REVNo2: (reversible) (No2) | 0.0095785 prot_O95573 [extracellular] + pmet_HMR_0341_REV [cytosol] -> AMP [cytosol] + hexacosanoyl-CoA [cytosol] + PPi [cytosol] | several | - | ACSL3 | -
HMR_0341_REVNo3: (reversible) (No3) | 0.0095785 prot_O14975 [extracellular] + pmet_HMR_0341_REV [cytosol] -> AMP [cytosol] + hexacosanoyl-CoA [cytosol] + PPi [cytosol] | several | - | SLC27A2 | -
HMR_0341_REVNo4: (reversible) (No4) | 0.0095785 prot_P33121 [extracellular] + pmet_HMR_0341_REV [cytosol] -> AMP [cytosol] + hexacosanoyl-CoA [cytosol] + PPi [cytosol] | several | - | ACSL1 | -
HMR_0341_REVNo5: (reversible) (No5) | 0.0095785 prot_Q9ULC5 [extracellular] + pmet_HMR_0341_REV [cytosol] -> AMP [cytosol] + hexacosanoyl-CoA [cytosol] + PPi [cytosol] | several | - | ACSL5 | -
HMR_0341No2: (No2) | 0.00023148 prot_O95573 [extracellular] + pmet_HMR_0341 [cytosol] -> ATP [cytosol] + cerotic acid [cytosol] + CoA [cytosol] | several | - | ACSL3 | -
HMR_0341No3: (No3) | 0.00023148 prot_O14975 [extracellular] + pmet_HMR_0341 [cytosol] -> ATP [cytosol] + cerotic acid [cytosol] + CoA [cytosol] | several | - | SLC27A2 | -
HMR_0341No4: (No4) | 0.00023148 prot_P33121 [extracellular] + pmet_HMR_0341 [cytosol] -> ATP [cytosol] + cerotic acid [cytosol] + CoA [cytosol] | several | - | ACSL1 | -
HMR_0341No5: (No5) | 0.00023148 prot_Q9ULC5 [extracellular] + pmet_HMR_0341 [cytosol] -> ATP [cytosol] + cerotic acid [cytosol] + CoA [cytosol] | several | - | ACSL5 | -
arm_HMR_0345: (arm) | AMP + hexacosenoyl-CoA + PPi -> pmet_HMR_0345 | cytosol | - | ACSL4 or ACSL3 or SLC27A2 or ACSL1 or ACSL5 | -
HMR_0345No1: (No1) | 0.00023148 prot_O60488 [extracellular] + pmet_HMR_0345 [cytosol] -> ATP [cytosol] + CoA [cytosol] + ximenic acid [cytosol] | several | - | ACSL4 | -
arm_HMR_0345_REV: (reversible) (arm) | ATP + CoA + ximenic acid -> pmet_HMR_0345_REV | cytosol | - | ACSL4 or ACSL3 or SLC27A2 or ACSL1 or ACSL5 | -
HMR_0345_REVNo1: (reversible) (No1) | 0.0095785 prot_O60488 [extracellular] + pmet_HMR_0345_REV [cytosol] -> AMP [cytosol] + hexacosenoyl-CoA [cytosol] + PPi [cytosol] | several | - | ACSL4 | -
HMR_0345_REVNo2: (reversible) (No2) | 0.0095785 prot_O95573 [extracellular] + pmet_HMR_0345_REV [cytosol] -> AMP [cytosol] + hexacosenoyl-CoA [cytosol] + PPi [cytosol] | several | - | ACSL3 | -
HMR_0345_REVNo3: (reversible) (No3) | 0.0095785 prot_O14975 [extracellular] + pmet_HMR_0345_REV [cytosol] -> AMP [cytosol] + hexacosenoyl-CoA [cytosol] + PPi [cytosol] | several | - | SLC27A2 | -
HMR_0345_REVNo4: (reversible) (No4) | 0.0095785 prot_P33121 [extracellular] + pmet_HMR_0345_REV [cytosol] -> AMP [cytosol] + hexacosenoyl-CoA [cytosol] + PPi [cytosol] | several | - | ACSL1 | -
HMR_0345_REVNo5: (reversible) (No5) | 0.0095785 prot_Q9ULC5 [extracellular] + pmet_HMR_0345_REV [cytosol] -> AMP [cytosol] + hexacosenoyl-CoA [cytosol] + PPi [cytosol] | several | - | ACSL5 | -
HMR_0345No2: (No2) | 0.00023148 prot_O95573 [extracellular] + pmet_HMR_0345 [cytosol] -> ATP [cytosol] + CoA [cytosol] + ximenic acid [cytosol] | several | - | ACSL3 | -
HMR_0345No3: (No3) | 0.00023148 prot_O14975 [extracellular] + pmet_HMR_0345 [cytosol] -> ATP [cytosol] + CoA [cytosol] + ximenic acid [cytosol] | several | - | SLC27A2 | -
HMR_0345No4: (No4) | 0.00023148 prot_P33121 [extracellular] + pmet_HMR_0345 [cytosol] -> ATP [cytosol] + CoA [cytosol] + ximenic acid [cytosol] | several | - | ACSL1 | -
HMR_0345No5: (No5) | 0.00023148 prot_Q9ULC5 [extracellular] + pmet_HMR_0345 [cytosol] -> ATP [cytosol] + CoA [cytosol] + ximenic acid [cytosol] | several | - | ACSL5 | -
arm_HMR_0349: (arm) | AMP + linolenoyl-CoA + PPi -> pmet_HMR_0349 | cytosol | - | ACSL4 or ACSL3 or SLC27A2 or ACSL1 or ACSL5 | -
HMR_0349No1: (No1) | 0.00023148 prot_O60488 [extracellular] + pmet_HMR_0349 [cytosol] -> ATP [cytosol] + CoA [cytosol] + linolenate [cytosol] | several | - | ACSL4 | -
arm_HMR_0349_REV: (reversible) (arm) | ATP + CoA + linolenate -> pmet_HMR_0349_REV | cytosol | - | ACSL4 or ACSL3 or SLC27A2 or ACSL1 or ACSL5 | -
HMR_0349_REVNo1: (reversible) (No1) | 0.0095785 prot_O60488 [extracellular] + pmet_HMR_0349_REV [cytosol] -> AMP [cytosol] + linolenoyl-CoA [cytosol] + PPi [cytosol] | several | - | ACSL4 | -
HMR_0349_REVNo2: (reversible) (No2) | 0.0095785 prot_O95573 [extracellular] + pmet_HMR_0349_REV [cytosol] -> AMP [cytosol] + linolenoyl-CoA [cytosol] + PPi [cytosol] | several | - | ACSL3 | -
HMR_0349_REVNo3: (reversible) (No3) | 0.0095785 prot_O14975 [extracellular] + pmet_HMR_0349_REV [cytosol] -> AMP [cytosol] + linolenoyl-CoA [cytosol] + PPi [cytosol] | several | - | SLC27A2 | -
HMR_0349_REVNo4: (reversible) (No4) | 0.0095785 prot_P33121 [extracellular] + pmet_HMR_0349_REV [cytosol] -> AMP [cytosol] + linolenoyl-CoA [cytosol] + PPi [cytosol] | several | - | ACSL1 | -
HMR_0349_REVNo5: (reversible) (No5) | 0.0095785 prot_Q9ULC5 [extracellular] + pmet_HMR_0349_REV [cytosol] -> AMP [cytosol] + linolenoyl-CoA [cytosol] + PPi [cytosol] | several | - | ACSL5 | -
HMR_0349No2: (No2) | 0.00023148 prot_O95573 [extracellular] + pmet_HMR_0349 [cytosol] -> ATP [cytosol] + CoA [cytosol] + linolenate [cytosol] | several | - | ACSL3 | -
HMR_0349No3: (No3) | 0.00023148 prot_O14975 [extracellular] + pmet_HMR_0349 [cytosol] -> ATP [cytosol] + CoA [cytosol] + linolenate [cytosol] | several | - | SLC27A2 | -
HMR_0349No4: (No4) | 0.00023148 prot_P33121 [extracellular] + pmet_HMR_0349 [cytosol] -> ATP [cytosol] + CoA [cytosol] + linolenate [cytosol] | several | - | ACSL1 | -
HMR_0349No5: (No5) | 0.00023148 prot_Q9ULC5 [extracellular] + pmet_HMR_0349 [cytosol] -> ATP [cytosol] + CoA [cytosol] + linolenate [cytosol] | several | - | ACSL5 | -
arm_HMR_0353: (arm) | (6Z,9Z,12Z,15Z)-octadecatetraenoyl-CoA + AMP + PPi -> pmet_HMR_0353 | cytosol | - | ACSL4 or ACSL3 or SLC27A2 or ACSL1 or ACSL5 | -
HMR_0353No1: (No1) | 0.00023148 prot_O60488 [extracellular] + pmet_HMR_0353 [cytosol] -> ATP [cytosol] + CoA [cytosol] + stearidonic acid [cytosol] | several | - | ACSL4 | -
arm_HMR_0353_REV: (reversible) (arm) | ATP + CoA + stearidonic acid -> pmet_HMR_0353_REV | cytosol | - | ACSL4 or ACSL3 or SLC27A2 or ACSL1 or ACSL5 | -
HMR_0353_REVNo1: (reversible) (No1) | 0.0095785 prot_O60488 [extracellular] + pmet_HMR_0353_REV [cytosol] -> (6Z,9Z,12Z,15Z)-octadecatetraenoyl-CoA [cytosol] + AMP [cytosol] + PPi [cytosol] | several | - | ACSL4 | -
HMR_0353_REVNo2: (reversible) (No2) | 0.0095785 prot_O95573 [extracellular] + pmet_HMR_0353_REV [cytosol] -> (6Z,9Z,12Z,15Z)-octadecatetraenoyl-CoA [cytosol] + AMP [cytosol] + PPi [cytosol] | several | - | ACSL3 | -
HMR_0353_REVNo3: (reversible) (No3) | 0.0095785 prot_O14975 [extracellular] + pmet_HMR_0353_REV [cytosol] -> (6Z,9Z,12Z,15Z)-octadecatetraenoyl-CoA [cytosol] + AMP [cytosol] + PPi [cytosol] | several | - | SLC27A2 | -
HMR_0353_REVNo4: (reversible) (No4) | 0.0095785 prot_P33121 [extracellular] + pmet_HMR_0353_REV [cytosol] -> (6Z,9Z,12Z,15Z)-octadecatetraenoyl-CoA [cytosol] + AMP [cytosol] + PPi [cytosol] | several | - | ACSL1 | -
HMR_0353_REVNo5: (reversible) (No5) | 0.0095785 prot_Q9ULC5 [extracellular] + pmet_HMR_0353_REV [cytosol] -> (6Z,9Z,12Z,15Z)-octadecatetraenoyl-CoA [cytosol] + AMP [cytosol] + PPi [cytosol] | several | - | ACSL5 | -
HMR_0353No2: (No2) | 0.00023148 prot_O95573 [extracellular] + pmet_HMR_0353 [cytosol] -> ATP [cytosol] + CoA [cytosol] + stearidonic acid [cytosol] | several | - | ACSL3 | -
HMR_0353No3: (No3) | 0.00023148 prot_O14975 [extracellular] + pmet_HMR_0353 [cytosol] -> ATP [cytosol] + CoA [cytosol] + stearidonic acid [cytosol] | several | - | SLC27A2 | -
HMR_0353No4: (No4) | 0.00023148 prot_P33121 [extracellular] + pmet_HMR_0353 [cytosol] -> ATP [cytosol] + CoA [cytosol] + stearidonic acid [cytosol] | several | - | ACSL1 | -
HMR_0353No5: (No5) | 0.00023148 prot_Q9ULC5 [extracellular] + pmet_HMR_0353 [cytosol] -> ATP [cytosol] + CoA [cytosol] + stearidonic acid [cytosol] | several | - | ACSL5 | -
arm_HMR_0357: (arm) | (8Z,11Z,14Z,17Z)-eicosatetraenoyl-CoA + AMP + PPi -> pmet_HMR_0357 | cytosol | - | ACSL4 or ACSL3 or SLC27A2 or ACSL1 or ACSL5 | -
HMR_0357No1: (No1) | 0.00023148 prot_O60488 [extracellular] + pmet_HMR_0357 [cytosol] -> ATP [cytosol] + CoA [cytosol] + omega-3-arachidonic acid [cytosol] | several | - | ACSL4 | -
arm_HMR_0357_REV: (reversible) (arm) | ATP + CoA + omega-3-arachidonic acid -> pmet_HMR_0357_REV | cytosol | - | ACSL4 or ACSL3 or SLC27A2 or ACSL1 or ACSL5 | -
HMR_0357_REVNo1: (reversible) (No1) | 0.0095785 prot_O60488 [extracellular] + pmet_HMR_0357_REV [cytosol] -> (8Z,11Z,14Z,17Z)-eicosatetraenoyl-CoA [cytosol] + AMP [cytosol] + PPi [cytosol] | several | - | ACSL4 | -
HMR_0357_REVNo2: (reversible) (No2) | 0.0095785 prot_O95573 [extracellular] + pmet_HMR_0357_REV [cytosol] -> (8Z,11Z,14Z,17Z)-eicosatetraenoyl-CoA [cytosol] + AMP [cytosol] + PPi [cytosol] | several | - | ACSL3 | -
HMR_0357_REVNo3: (reversible) (No3) | 0.0095785 prot_O14975 [extracellular] + pmet_HMR_0357_REV [cytosol] -> (8Z,11Z,14Z,17Z)-eicosatetraenoyl-CoA [cytosol] + AMP [cytosol] + PPi [cytosol] | several | - | SLC27A2 | -
HMR_0357_REVNo4: (reversible) (No4) | 0.0095785 prot_P33121 [extracellular] + pmet_HMR_0357_REV [cytosol] -> (8Z,11Z,14Z,17Z)-eicosatetraenoyl-CoA [cytosol] + AMP [cytosol] + PPi [cytosol] | several | - | ACSL1 | -
HMR_0357_REVNo5: (reversible) (No5) | 0.0095785 prot_Q9ULC5 [extracellular] + pmet_HMR_0357_REV [cytosol] -> (8Z,11Z,14Z,17Z)-eicosatetraenoyl-CoA [cytosol] + AMP [cytosol] + PPi [cytosol] | several | - | ACSL5 | -
HMR_0357No2: (No2) | 0.00023148 prot_O95573 [extracellular] + pmet_HMR_0357 [cytosol] -> ATP [cytosol] + CoA [cytosol] + omega-3-arachidonic acid [cytosol] | several | - | ACSL3 | -
HMR_0357No3: (No3) | 0.00023148 prot_O14975 [extracellular] + pmet_HMR_0357 [cytosol] -> ATP [cytosol] + CoA [cytosol] + omega-3-arachidonic acid [cytosol] | several | - | SLC27A2 | -
HMR_0357No4: (No4) | 0.00023148 prot_P33121 [extracellular] + pmet_HMR_0357 [cytosol] -> ATP [cytosol] + CoA [cytosol] + omega-3-arachidonic acid [cytosol] | several | - | ACSL1 | -
HMR_0357No5: (No5) | 0.00023148 prot_Q9ULC5 [extracellular] + pmet_HMR_0357 [cytosol] -> ATP [cytosol] + CoA [cytosol] + omega-3-arachidonic acid [cytosol] | several | - | ACSL5 | -
arm_HMR_0361: (arm) | (5Z,8Z,11Z,14Z,17Z)-eicosapentaenoyl-CoA + AMP + PPi -> pmet_HMR_0361 | cytosol | - | ACSL4 or ACSL3 or SLC27A2 or ACSL1 or ACSL5 | -
HMR_0361No1: (No1) | 0.00023148 prot_O60488 [extracellular] + pmet_HMR_0361 [cytosol] -> ATP [cytosol] + CoA [cytosol] + EPA [cytosol] | several | - | ACSL4 | -
arm_HMR_0361_REV: (reversible) (arm) | ATP + CoA + EPA -> pmet_HMR_0361_REV | cytosol | - | ACSL4 or ACSL3 or SLC27A2 or ACSL1 or ACSL5 | -
HMR_0361_REVNo1: (reversible) (No1) | 0.0095785 prot_O60488 [extracellular] + pmet_HMR_0361_REV [cytosol] -> (5Z,8Z,11Z,14Z,17Z)-eicosapentaenoyl-CoA [cytosol] + AMP [cytosol] + PPi [cytosol] | several | - | ACSL4 | -
HMR_0361_REVNo2: (reversible) (No2) | 0.0095785 prot_O95573 [extracellular] + pmet_HMR_0361_REV [cytosol] -> (5Z,8Z,11Z,14Z,17Z)-eicosapentaenoyl-CoA [cytosol] + AMP [cytosol] + PPi [cytosol] | several | - | ACSL3 | -
HMR_0361_REVNo3: (reversible) (No3) | 0.0095785 prot_O14975 [extracellular] + pmet_HMR_0361_REV [cytosol] -> (5Z,8Z,11Z,14Z,17Z)-eicosapentaenoyl-CoA [cytosol] + AMP [cytosol] + PPi [cytosol] | several | - | SLC27A2 | -
HMR_0361_REVNo4: (reversible) (No4) | 0.0095785 prot_P33121 [extracellular] + pmet_HMR_0361_REV [cytosol] -> (5Z,8Z,11Z,14Z,17Z)-eicosapentaenoyl-CoA [cytosol] + AMP [cytosol] + PPi [cytosol] | several | - | ACSL1 | -
HMR_0361_REVNo5: (reversible) (No5) | 0.0095785 prot_Q9ULC5 [extracellular] + pmet_HMR_0361_REV [cytosol] -> (5Z,8Z,11Z,14Z,17Z)-eicosapentaenoyl-CoA [cytosol] + AMP [cytosol] + PPi [cytosol] | several | - | ACSL5 | -
HMR_0361No2: (No2) | 0.00023148 prot_O95573 [extracellular] + pmet_HMR_0361 [cytosol] -> ATP [cytosol] + CoA [cytosol] + EPA [cytosol] | several | - | ACSL3 | -
HMR_0361No3: (No3) | 0.00023148 prot_O14975 [extracellular] + pmet_HMR_0361 [cytosol] -> ATP [cytosol] + CoA [cytosol] + EPA [cytosol] | several | - | SLC27A2 | -
HMR_0361No4: (No4) | 0.00023148 prot_P33121 [extracellular] + pmet_HMR_0361 [cytosol] -> ATP [cytosol] + CoA [cytosol] + EPA [cytosol] | several | - | ACSL1 | -
HMR_0361No5: (No5) | 0.00023148 prot_Q9ULC5 [extracellular] + pmet_HMR_0361 [cytosol] -> ATP [cytosol] + CoA [cytosol] + EPA [cytosol] | several | - | ACSL5 | -
arm_HMR_0365: (arm) | (7Z,10Z,13Z,16Z,19Z)-docosapentaenoyl-CoA + AMP + PPi -> pmet_HMR_0365 | cytosol | - | ACSL4 or ACSL3 or SLC27A2 or ACSL1 or ACSL5 | -
HMR_0365No1: (No1) | 0.00023148 prot_O60488 [extracellular] + pmet_HMR_0365 [cytosol] -> ATP [cytosol] + CoA [cytosol] + DPA [cytosol] | several | - | ACSL4 | -
arm_HMR_0365_REV: (reversible) (arm) | ATP + CoA + DPA -> pmet_HMR_0365_REV | cytosol | - | ACSL4 or ACSL3 or SLC27A2 or ACSL1 or ACSL5 | -
HMR_0365_REVNo1: (reversible) (No1) | 0.0095785 prot_O60488 [extracellular] + pmet_HMR_0365_REV [cytosol] -> (7Z,10Z,13Z,16Z,19Z)-docosapentaenoyl-CoA [cytosol] + AMP [cytosol] + PPi [cytosol] | several | - | ACSL4 | -
HMR_0365_REVNo2: (reversible) (No2) | 0.0095785 prot_O95573 [extracellular] + pmet_HMR_0365_REV [cytosol] -> (7Z,10Z,13Z,16Z,19Z)-docosapentaenoyl-CoA [cytosol] + AMP [cytosol] + PPi [cytosol] | several | - | ACSL3 | -
HMR_0365_REVNo3: (reversible) (No3) | 0.0095785 prot_O14975 [extracellular] + pmet_HMR_0365_REV [cytosol] -> (7Z,10Z,13Z,16Z,19Z)-docosapentaenoyl-CoA [cytosol] + AMP [cytosol] + PPi [cytosol] | several | - | SLC27A2 | -
HMR_0365_REVNo4: (reversible) (No4) | 0.0095785 prot_P33121 [extracellular] + pmet_HMR_0365_REV [cytosol] -> (7Z,10Z,13Z,16Z,19Z)-docosapentaenoyl-CoA [cytosol] + AMP [cytosol] + PPi [cytosol] | several | - | ACSL1 | -
HMR_0365_REVNo5: (reversible) (No5) | 0.0095785 prot_Q9ULC5 [extracellular] + pmet_HMR_0365_REV [cytosol] -> (7Z,10Z,13Z,16Z,19Z)-docosapentaenoyl-CoA [cytosol] + AMP [cytosol] + PPi [cytosol] | several | - | ACSL5 | -
HMR_0365No2: (No2) | 0.00023148 prot_O95573 [extracellular] + pmet_HMR_0365 [cytosol] -> ATP [cytosol] + CoA [cytosol] + DPA [cytosol] | several | - | ACSL3 | -
HMR_0365No3: (No3) | 0.00023148 prot_O14975 [extracellular] + pmet_HMR_0365 [cytosol] -> ATP [cytosol] + CoA [cytosol] + DPA [cytosol] | several | - | SLC27A2 | -
HMR_0365No4: (No4) | 0.00023148 prot_P33121 [extracellular] + pmet_HMR_0365 [cytosol] -> ATP [cytosol] + CoA [cytosol] + DPA [cytosol] | several | - | ACSL1 | -
HMR_0365No5: (No5) | 0.00023148 prot_Q9ULC5 [extracellular] + pmet_HMR_0365 [cytosol] -> ATP [cytosol] + CoA [cytosol] + DPA [cytosol] | several | - | ACSL5 | -
arm_HMR_0369: (arm) | (9Z,12Z,15Z,18Z,21Z)-TPA + ATP + CoA -> pmet_HMR_0369 | cytosol | - | ACSL4 or ACSL3 or SLC27A2 or ACSL1 or ACSL5 | -
HMR_0369No1: (No1) | 0.0095785 prot_O60488 [extracellular] + pmet_HMR_0369 [cytosol] -> (9Z,12Z,15Z,18Z,21Z)-tetracosapentaenoyl-CoA [cytosol] + AMP [cytosol] + PPi [cytosol] | several | - | ACSL4 | -
arm_HMR_0369_REV: (reversible) (arm) | (9Z,12Z,15Z,18Z,21Z)-tetracosapentaenoyl-CoA + AMP + PPi -> pmet_HMR_0369_REV | cytosol | - | ACSL4 or ACSL3 or SLC27A2 or ACSL1 or ACSL5 | -
HMR_0369_REVNo1: (reversible) (No1) | 0.00023148 prot_O60488 [extracellular] + pmet_HMR_0369_REV [cytosol] -> (9Z,12Z,15Z,18Z,21Z)-TPA [cytosol] + ATP [cytosol] + CoA [cytosol] | several | - | ACSL4 | -
HMR_0369_REVNo2: (reversible) (No2) | 0.00023148 prot_O95573 [extracellular] + pmet_HMR_0369_REV [cytosol] -> (9Z,12Z,15Z,18Z,21Z)-TPA [cytosol] + ATP [cytosol] + CoA [cytosol] | several | - | ACSL3 | -
HMR_0369_REVNo3: (reversible) (No3) | 0.00023148 prot_O14975 [extracellular] + pmet_HMR_0369_REV [cytosol] -> (9Z,12Z,15Z,18Z,21Z)-TPA [cytosol] + ATP [cytosol] + CoA [cytosol] | several | - | SLC27A2 | -
HMR_0369_REVNo4: (reversible) (No4) | 0.00023148 prot_P33121 [extracellular] + pmet_HMR_0369_REV [cytosol] -> (9Z,12Z,15Z,18Z,21Z)-TPA [cytosol] + ATP [cytosol] + CoA [cytosol] | several | - | ACSL1 | -
HMR_0369_REVNo5: (reversible) (No5) | 0.00023148 prot_Q9ULC5 [extracellular] + pmet_HMR_0369_REV [cytosol] -> (9Z,12Z,15Z,18Z,21Z)-TPA [cytosol] + ATP [cytosol] + CoA [cytosol] | several | - | ACSL5 | -
HMR_0369No2: (No2) | 0.0095785 prot_O95573 [extracellular] + pmet_HMR_0369 [cytosol] -> (9Z,12Z,15Z,18Z,21Z)-tetracosapentaenoyl-CoA [cytosol] + AMP [cytosol] + PPi [cytosol] | several | - | ACSL3 | -
HMR_0369No3: (No3) | 0.0095785 prot_O14975 [extracellular] + pmet_HMR_0369 [cytosol] -> (9Z,12Z,15Z,18Z,21Z)-tetracosapentaenoyl-CoA [cytosol] + AMP [cytosol] + PPi [cytosol] | several | - | SLC27A2 | -
HMR_0369No4: (No4) | 0.0095785 prot_P33121 [extracellular] + pmet_HMR_0369 [cytosol] -> (9Z,12Z,15Z,18Z,21Z)-tetracosapentaenoyl-CoA [cytosol] + AMP [cytosol] + PPi [cytosol] | several | - | ACSL1 | -
HMR_0369No5: (No5) | 0.0095785 prot_Q9ULC5 [extracellular] + pmet_HMR_0369 [cytosol] -> (9Z,12Z,15Z,18Z,21Z)-tetracosapentaenoyl-CoA [cytosol] + AMP [cytosol] + PPi [cytosol] | several | - | ACSL5 | -
arm_HMR_0373: (arm) | (6Z,9Z,12Z,15Z,18Z,21Z)-THA + ATP + CoA -> pmet_HMR_0373 | cytosol | - | ACSL4 or ACSL3 or SLC27A2 or ACSL1 or ACSL5 | -
HMR_0373No1: (No1) | 0.0095785 prot_O60488 [extracellular] + pmet_HMR_0373 [cytosol] -> (6Z,9Z,12Z,15Z,18Z,21Z)-tetracosahexaenoyl-CoA [cytosol] + AMP [cytosol] + PPi [cytosol] | several | - | ACSL4 | -
arm_HMR_0373_REV: (reversible) (arm) | (6Z,9Z,12Z,15Z,18Z,21Z)-tetracosahexaenoyl-CoA + AMP + PPi -> pmet_HMR_0373_REV | cytosol | - | ACSL4 or ACSL3 or SLC27A2 or ACSL1 or ACSL5 | -
HMR_0373_REVNo1: (reversible) (No1) | 0.00023148 prot_O60488 [extracellular] + pmet_HMR_0373_REV [cytosol] -> (6Z,9Z,12Z,15Z,18Z,21Z)-THA [cytosol] + ATP [cytosol] + CoA [cytosol] | several | - | ACSL4 | -
HMR_0373_REVNo2: (reversible) (No2) | 0.00023148 prot_O95573 [extracellular] + pmet_HMR_0373_REV [cytosol] -> (6Z,9Z,12Z,15Z,18Z,21Z)-THA [cytosol] + ATP [cytosol] + CoA [cytosol] | several | - | ACSL3 | -
HMR_0373_REVNo3: (reversible) (No3) | 0.00023148 prot_O14975 [extracellular] + pmet_HMR_0373_REV [cytosol] -> (6Z,9Z,12Z,15Z,18Z,21Z)-THA [cytosol] + ATP [cytosol] + CoA [cytosol] | several | - | SLC27A2 | -
HMR_0373_REVNo4: (reversible) (No4) | 0.00023148 prot_P33121 [extracellular] + pmet_HMR_0373_REV [cytosol] -> (6Z,9Z,12Z,15Z,18Z,21Z)-THA [cytosol] + ATP [cytosol] + CoA [cytosol] | several | - | ACSL1 | -
HMR_0373_REVNo5: (reversible) (No5) | 0.00023148 prot_Q9ULC5 [extracellular] + pmet_HMR_0373_REV [cytosol] -> (6Z,9Z,12Z,15Z,18Z,21Z)-THA [cytosol] + ATP [cytosol] + CoA [cytosol] | several | - | ACSL5 | -
HMR_0373No2: (No2) | 0.0095785 prot_O95573 [extracellular] + pmet_HMR_0373 [cytosol] -> (6Z,9Z,12Z,15Z,18Z,21Z)-tetracosahexaenoyl-CoA [cytosol] + AMP [cytosol] + PPi [cytosol] | several | - | ACSL3 | -
HMR_0373No3: (No3) | 0.0095785 prot_O14975 [extracellular] + pmet_HMR_0373 [cytosol] -> (6Z,9Z,12Z,15Z,18Z,21Z)-tetracosahexaenoyl-CoA [cytosol] + AMP [cytosol] + PPi [cytosol] | several | - | SLC27A2 | -
HMR_0373No4: (No4) | 0.0095785 prot_P33121 [extracellular] + pmet_HMR_0373 [cytosol] -> (6Z,9Z,12Z,15Z,18Z,21Z)-tetracosahexaenoyl-CoA [cytosol] + AMP [cytosol] + PPi [cytosol] | several | - | ACSL1 | -
HMR_0373No5: (No5) | 0.0095785 prot_Q9ULC5 [extracellular] + pmet_HMR_0373 [cytosol] -> (6Z,9Z,12Z,15Z,18Z,21Z)-tetracosahexaenoyl-CoA [cytosol] + AMP [cytosol] + PPi [cytosol] | several | - | ACSL5 | -
arm_HMR_0377: (arm) | (4Z,7Z,10Z,13Z,16Z,19Z)-docosahexaenoyl-CoA + AMP + PPi -> pmet_HMR_0377 | cytosol | - | ACSL4 or ACSL3 or SLC27A2 or ACSL1 or ACSL5 | -
HMR_0377No1: (No1) | 0.00023148 prot_O60488 [extracellular] + pmet_HMR_0377 [cytosol] -> ATP [cytosol] + CoA [cytosol] + DHA [cytosol] | several | - | ACSL4 | -
arm_HMR_0377_REV: (reversible) (arm) | ATP + CoA + DHA -> pmet_HMR_0377_REV | cytosol | - | ACSL4 or ACSL3 or SLC27A2 or ACSL1 or ACSL5 | -
HMR_0377_REVNo1: (reversible) (No1) | 0.0095785 prot_O60488 [extracellular] + pmet_HMR_0377_REV [cytosol] -> (4Z,7Z,10Z,13Z,16Z,19Z)-docosahexaenoyl-CoA [cytosol] + AMP [cytosol] + PPi [cytosol] | several | - | ACSL4 | -
HMR_0377_REVNo2: (reversible) (No2) | 0.0095785 prot_O95573 [extracellular] + pmet_HMR_0377_REV [cytosol] -> (4Z,7Z,10Z,13Z,16Z,19Z)-docosahexaenoyl-CoA [cytosol] + AMP [cytosol] + PPi [cytosol] | several | - | ACSL3 | -
HMR_0377_REVNo3: (reversible) (No3) | 0.0095785 prot_O14975 [extracellular] + pmet_HMR_0377_REV [cytosol] -> (4Z,7Z,10Z,13Z,16Z,19Z)-docosahexaenoyl-CoA [cytosol] + AMP [cytosol] + PPi [cytosol] | several | - | SLC27A2 | -
HMR_0377_REVNo4: (reversible) (No4) | 0.0095785 prot_P33121 [extracellular] + pmet_HMR_0377_REV [cytosol] -> (4Z,7Z,10Z,13Z,16Z,19Z)-docosahexaenoyl-CoA [cytosol] + AMP [cytosol] + PPi [cytosol] | several | - | ACSL1 | -
HMR_0377_REVNo5: (reversible) (No5) | 0.0095785 prot_Q9ULC5 [extracellular] + pmet_HMR_0377_REV [cytosol] -> (4Z,7Z,10Z,13Z,16Z,19Z)-docosahexaenoyl-CoA [cytosol] + AMP [cytosol] + PPi [cytosol] | several | - | ACSL5 | -
HMR_0377No2: (No2) | 0.00023148 prot_O95573 [extracellular] + pmet_HMR_0377 [cytosol] -> ATP [cytosol] + CoA [cytosol] + DHA [cytosol] | several | - | ACSL3 | -
HMR_0377No3: (No3) | 0.00023148 prot_O14975 [extracellular] + pmet_HMR_0377 [cytosol] -> ATP [cytosol] + CoA [cytosol] + DHA [cytosol] | several | - | SLC27A2 | -
HMR_0377No4: (No4) | 0.00023148 prot_P33121 [extracellular] + pmet_HMR_0377 [cytosol] -> ATP [cytosol] + CoA [cytosol] + DHA [cytosol] | several | - | ACSL1 | -
HMR_0377No5: (No5) | 0.00023148 prot_Q9ULC5 [extracellular] + pmet_HMR_0377 [cytosol] -> ATP [cytosol] + CoA [cytosol] + DHA [cytosol] | several | - | ACSL5 | -
arm_HMR_0381: (arm) | (11Z,14Z,17Z)-eicosatrienoic acid + ATP + CoA -> pmet_HMR_0381 | cytosol | - | ACSL4 or ACSL3 or SLC27A2 or ACSL1 or ACSL5 | -
HMR_0381No1: (No1) | 0.0095785 prot_O60488 [extracellular] + pmet_HMR_0381 [cytosol] -> (11Z,14Z,17Z)-eicosatrienoyl-CoA [cytosol] + AMP [cytosol] + PPi [cytosol] | several | - | ACSL4 | -
arm_HMR_0381_REV: (reversible) (arm) | (11Z,14Z,17Z)-eicosatrienoyl-CoA + AMP + PPi -> pmet_HMR_0381_REV | cytosol | - | ACSL4 or ACSL3 or SLC27A2 or ACSL1 or ACSL5 | -
HMR_0381_REVNo1: (reversible) (No1) | 0.00023148 prot_O60488 [extracellular] + pmet_HMR_0381_REV [cytosol] -> (11Z,14Z,17Z)-eicosatrienoic acid [cytosol] + ATP [cytosol] + CoA [cytosol] | several | - | ACSL4 | -
HMR_0381_REVNo2: (reversible) (No2) | 0.00023148 prot_O95573 [extracellular] + pmet_HMR_0381_REV [cytosol] -> (11Z,14Z,17Z)-eicosatrienoic acid [cytosol] + ATP [cytosol] + CoA [cytosol] | several | - | ACSL3 | -
HMR_0381_REVNo3: (reversible) (No3) | 0.00023148 prot_O14975 [extracellular] + pmet_HMR_0381_REV [cytosol] -> (11Z,14Z,17Z)-eicosatrienoic acid [cytosol] + ATP [cytosol] + CoA [cytosol] | several | - | SLC27A2 | -